BiGGr 562_58149: Valine, leucine, and isoleucine metabolism
Organism: Escherichia coli (genome 562.58149)
16 reactions and 16 genes.
The model file names no subsystems; reactions are grouped by the subsystem or pathway that their identifiers have in BiGG, VMH, KEGG or MetaCyc, so a group may be only a fragment of its pathway.

1. 3-isopropylmalate dehydrogenase, EC 1.1.1.85
   (2R,3S)-3-isopropylmalate(2-) + NAD(1-) → (2S)-2-isopropyl-3-oxosuccinate(2-) + hydron + NADH(2-)  (cytosol)
   Genes: HGMBMBNG_03676 or HGMBMBNG_01961
   Rhea 10892

2. 2-Oxo-4-methyl-3-carboxypentanoate decarboxylation, EC 1.1.1.85
   (2S)-2-isopropyl-3-oxosuccinate(2-) + hydron → 4-methyl-2-oxopentanoate + CO2  (cytosol)
   Genes: none (spontaneous)
   Rhea 25078

3. leucine transaminase (irreversible), EC 2.6.1.42, 2.6.1.6, 2.6.1.67
   4-methyl-2-oxopentanoate + L-glutamate(1-) → 2-oxoglutarate(2-) + L-leucine zwitterion  (cytosol)
   Genes: HGMBMBNG_04440 or HGMBMBNG_04108
   Rhea 18321

4. isoleucine transaminase, EC 2.6.1.42
   2-oxoglutarate(2-) + L-isoleucine zwitterion ⇌ (S)-3-methyl-2-oxovalerate + L-glutamate(1-)  (cytosol)
   Genes: HGMBMBNG_04440
   Rhea 24801

5. valine transaminase, EC 2.6.1.42, 2.6.1.6
   2-oxoglutarate(2-) + L-valine zwitterion ⇌ 3-methyl-2-oxobutanoate + L-glutamate(1-)  (cytosol)
   Genes: HGMBMBNG_04440
   Rhea 24813

6. 2-isopropylmalate synthase, EC 2.3.3.13
   3-methyl-2-oxobutanoate + acetyl-CoA(4-) + H2O → (2S)-2-isopropylmalate(2-) + coenzyme A(4-) + hydron  (cytosol)
   Genes: HGMBMBNG_03675
   Rhea 21524

7. 2-isopropylmalate hydratase, EC 4.2.1.33
   2-isopropylmaleate(2-) + H2O ⇌ (2S)-2-isopropylmalate(2-)  (cytosol)
   Genes: HGMBMBNG_03678 and HGMBMBNG_03677
   Rhea 16293

8. 2-aceto-2-hydroxybutanoate synthase, EC 2.2.1.6
   2-oxobutanoate + hydron + pyruvate → (S)-2-acetyl-2-hydroxybutanoate + CO2  (cytosol)
   Genes: (HGMBMBNG_00034 and HGMBMBNG_00033) or (HGMBMBNG_03673 and HGMBMBNG_03672)
   Rhea 27654

9. ketol-acid reductoisomerase (2-Acetolactate), EC 1.1.1.86
   (S)-2-acetyl-2-hydroxybutanoate + hydron + NADPH(4-) ⇌ (2R,3R)-2,3-dihydroxy-3-methylpentanoate + NADP(3-)  (cytosol)
   Genes: HGMBMBNG_04436
   Rhea 13493

10. Dihydroxy-acid dehydratase (2,3-dihydroxy-3-methylpentanoate), EC 4.2.1.9
   (2R,3R)-2,3-dihydroxy-3-methylpentanoate → (S)-3-methyl-2-oxovalerate + H2O  (cytosol)
   Genes: HGMBMBNG_04439
   Rhea 27694

11. ketol-acid reductoisomerase (2,3-dihydroxy-3-methylbutanoate), EC 1.1.1.383, 1.1.1.86
   (R)-2,3-dihydroxy-3-methylbutanoate + NADP(3-) ⇌ (2S)-2-hydroxy-2-methyl-3-oxobutanoate + hydron + NADPH(4-)  (cytosol)
   Genes: HGMBMBNG_04436
   Rhea 22068

12. acetolactate synthase, EC 2.2.1.6
   hydron + 2 pyruvate → (2S)-2-hydroxy-2-methyl-3-oxobutanoate + CO2  (cytosol)
   Genes: (HGMBMBNG_03673 and HGMBMBNG_03672) or (HGMBMBNG_00034 and HGMBMBNG_00033)
   Rhea 25249

13. Valine-pyruvate aminotransferase, EC 2.6.1.66
   3-methyl-2-oxobutanoate + L-alanine ⇌ pyruvate + L-valine zwitterion  (cytosol)
   Genes: HGMBMBNG_00137
   Rhea 22912

14. dihydroxy-acid dehydratase (2,3-dihydroxy-3-methylbutanoate), EC 4.2.1.9
   (R)-2,3-dihydroxy-3-methylbutanoate → 3-methyl-2-oxobutanoate + H2O  (cytosol)
   Genes: HGMBMBNG_04439
   Rhea 24809

15. 3-isopropylmalate dehydratase, EC 4.2.1.33
   (2R,3S)-3-isopropylmalate(2-) ⇌ 2-isopropylmaleate(2-) + H2O  (cytosol)
   Genes: HGMBMBNG_03678 and HGMBMBNG_03677
   Rhea 10676

16. L-threonine deaminase, EC 4.3.1.19
   L-threonine zwitterion → 2-oxobutanoate + ammonium  (cytosol)
   Genes: HGMBMBNG_04438 or HGMBMBNG_00620
   Rhea 22108

Genes: HGMBMBNG_04440, HGMBMBNG_03678, HGMBMBNG_03677, HGMBMBNG_00034, HGMBMBNG_00033, HGMBMBNG_03673, HGMBMBNG_03672, HGMBMBNG_04439, HGMBMBNG_04108, HGMBMBNG_03676, HGMBMBNG_01961, HGMBMBNG_04436, HGMBMBNG_03675, HGMBMBNG_04438, HGMBMBNG_00620, HGMBMBNG_00137